One subsystem of No description (dengxiao01/model_contorl), a genome-scale metabolic model of Prochlorococcus marinus subsp. marinus str. CCMP1375: 11 reactions and 11 genes.
The model file names no subsystems; reactions are grouped by the subsystem or pathway that their identifiers have in BiGG, VMH, KEGG or MetaCyc, so a group may be only a fragment of its pathway.

1. mnxr102137, EC 2.1.3.3, 2.1.3.6
   carbamoyl phosphate + L-ornithine ⇌ H(+) + L-citrulline + phosphate  (generic compartment 1)
   Genes: argF;Pro_1337

2. mnxr138060, EC 6.3.4.5
   L-aspartate + ATP + L-citrulline ⇌ diphosphate + N-(L-Arginino)succinate + AMP  (generic compartment 1)
   Genes: argG;Pro_1875

3. mnxr138059, EC 4.3.2.1
   H(+) + fumarate + L-arginine ⇌ N-(L-Arginino)succinate  (generic compartment 1)
   Genes: argH;Pro_0012

4. mnxr188451, EC 2.4.2.28
   S-methyl-5'-thioadenosine + phosphate ⇌ S-methyl-5-thio-alpha-D-ribose 1-phosphate + adenine  (generic compartment 1)
   Genes: mtnP;Pro_0332

5. mnxr190583, EC 4.1.1.19, 4.1.1.50
   (S)-S-adenosyl-L-methionine + H(+) ⇌ S-adenosyl 3-(methylsulfanyl)propylamine + CO2  (generic compartment 1)
   Genes: speH;speD;Pro_1727

6. mnxr95530, EC 1.2.1.38
   N-acetyl-L-glutamate 5-semialdehyde + NADP(+) + phosphate ⇌ N-acetyl-L-glutamyl 5-phosphate + H(+) + NADPH  (generic compartment 1)
   Genes: argC;Pro_0944

7. mnxr95256, EC 2.7.2.8
   N-acetyl-L-glutamyl 5-phosphate + ADP ⇌ ATP + N-acetyl-L-glutamate  (generic compartment 1)
   Genes: argB;Pro_0499

8. mnxr190531, EC 2.3.1.1, 2.3.1.183, 6.3.4.16
   acetyl-CoA + L-glutamate ⇌ H(+) + CoA + N-acetyl-L-glutamate  (generic compartment 1)
   Genes: argJ;Pro_0054

9. mnxr95940, EC 4.1.1.19
   CO2 + agmatine ⇌ H(+) + L-arginine  (generic compartment 1)
   Genes: speA;Pro_0049

10. mnxr99896, EC 1.2.1.41
   L-glutamate 5-semialdehyde + NADP(+) + phosphate ⇌ L-glutamyl 5-phosphate + H(+) + NADPH  (generic compartment 1)
   Genes: proA;Pro_1071

11. mnxr100277, EC 2.7.2.11
   L-glutamyl 5-phosphate + ADP ⇌ ATP + L-glutamate  (generic compartment 1)
   Genes: proB;Pro_0864

Genes: proB;Pro_0864, argF;Pro_1337, argH;Pro_0012, argG;Pro_1875, mtnP;Pro_0332, argJ;Pro_0054, speH;speD;Pro_1727, argB;Pro_0499, argC;Pro_0944, speA;Pro_0049, proA;Pro_1071

Subsystem: Arginine and proline metabolism